# Biosynthesis of secondary metabolites - Methanosarcina barkeri 3 (part 1 of 2)
KEGG pathway mbak01110
Organism: Methanosarcina barkeri 3 (Prokaryotes > Archaea > Methanobacteriota > Methanosarcina)
Derived from the reference map by orthology, which does not show that the pathway is active here.
Class: Pathway map

## Valine/isoleucine biosynthesis, pyruvate => valine / 2-oxobutanoate => isoleucine (module M00019, complete in this genome)
Step 1: Pyruvate <=> (S)-2-Acetolactate. (S)-2-Acetolactate + CO2 <=> 2 Pyruvate (R00226, EC 2.2.1.6). Catalysed by acetolactate synthase I/II/III large subunit: MSBR3_0285, MSBR3_2728, MSBR3_2730; acetolactate synthase I/III small subunit: MSBR3_2729, MSBR3_2731.
Step 2: (S)-2-Acetolactate <=> 3-Hydroxy-3-methyl-2-oxobutanoic acid (R05071, EC 1.1.1.86). Catalysed by ketol-acid reductoisomerase: MSBR3_2732.
Step 3: 3-Hydroxy-3-methyl-2-oxobutanoic acid <=> (R)-2,3-Dihydroxy-3-methylbutanoate. (R)-2,3-Dihydroxy-3-methylbutanoate + NADP+ <=> 3-Hydroxy-3-methyl-2-oxobutanoic acid + NADPH + H+ (R04440, EC 1.1.1.86). Catalysed by ketol-acid reductoisomerase: MSBR3_2732.
- Alternative to steps 2-3: (S)-2-Acetolactate => (R)-2,3-Dihydroxy-3-methylbutanoate. (R)-2,3-Dihydroxy-3-methylbutanoate + NADP+ <=> (S)-2-Acetolactate + NADPH + H+ (R04439, EC 1.1.1.86). Catalysed by ketol-acid reductoisomerase: MSBR3_2732.
Step 4: (R)-2,3-Dihydroxy-3-methylbutanoate <=> 3-Methyl-2-oxobutanoic acid. (R)-2,3-Dihydroxy-3-methylbutanoate <=> 3-Methyl-2-oxobutanoic acid + H2O (R04441, EC 4.2.1.9). Catalysed by dihydroxy-acid dehydratase: MSBR3_1005, MSBR3_2460.
Step 5: 3-Methyl-2-oxobutanoic acid <=> L-Valine. L-Valine + 2-Oxoglutarate <=> 3-Methyl-2-oxobutanoic acid + L-Glutamate (R01214, EC 2.6.1.42). Catalysed by branched-chain amino acid aminotransferase: MSBR3_3099.
Step 6: New starting compound: 2-Oxobutanoate <=> (S)-2-Aceto-2-hydroxybutanoate. Pyruvate + 2-Oxobutanoate <=> (S)-2-Aceto-2-hydroxybutanoate + CO2 (R08648, EC 2.2.1.6). Catalysed by acetolactate synthase I/II/III large subunit: MSBR3_0285, MSBR3_2728, MSBR3_2730; acetolactate synthase I/III small subunit: MSBR3_2729, MSBR3_2731.
Step 7: (S)-2-Aceto-2-hydroxybutanoate <=> (R)-3-Hydroxy-3-methyl-2-oxopentanoate (R05069, EC 1.1.1.86). Catalysed by ketol-acid reductoisomerase: MSBR3_2732.
Step 8: (R)-3-Hydroxy-3-methyl-2-oxopentanoate <=> (R)-2,3-Dihydroxy-3-methylpentanoate. (R)-2,3-Dihydroxy-3-methylpentanoate + NADP+ <=> (R)-3-Hydroxy-3-methyl-2-oxopentanoate + NADPH + H+ (R05068, EC 1.1.1.86). Catalysed by ketol-acid reductoisomerase: MSBR3_2732.
Step 9: (R)-2,3-Dihydroxy-3-methylpentanoate <=> (S)-3-Methyl-2-oxopentanoic acid. (R)-2,3-Dihydroxy-3-methylpentanoate <=> (S)-3-Methyl-2-oxopentanoic acid + H2O (R05070, EC 4.2.1.9). Catalysed by dihydroxy-acid dehydratase: MSBR3_1005, MSBR3_2460.
Step 10: (S)-3-Methyl-2-oxopentanoic acid <=> L-Isoleucine. L-Isoleucine + 2-Oxoglutarate <=> (S)-3-Methyl-2-oxopentanoic acid + L-Glutamate (R02199, EC 2.6.1.42). Catalysed by branched-chain amino acid aminotransferase: MSBR3_3099.

## C5 isoprenoid biosynthesis, mevalonate pathway, archaea (module M00849, complete in this genome)
Step 1: Acetyl-CoA <=> Acetoacetyl-CoA. 2 Acetyl-CoA <=> CoA + Acetoacetyl-CoA (R00238, EC 2.3.1.9). Catalysed by acetyl-CoA C-acetyltransferase: MSBR3_3069.
Step 2: Acetoacetyl-CoA + Acetyl-CoA <=> (S)-3-Hydroxy-3-methylglutaryl-CoA. (S)-3-Hydroxy-3-methylglutaryl-CoA + CoA <=> Acetyl-CoA + H2O + Acetoacetyl-CoA (R01978, EC 2.3.3.10). Catalysed by hydroxymethylglutaryl-CoA synthase: MSBR3_3070.
Step 3: (S)-3-Hydroxy-3-methylglutaryl-CoA <=> (R)-Mevalonate. (R)-Mevalonate + CoA + 2 NADP+ <=> (S)-3-Hydroxy-3-methylglutaryl-CoA + 2 NADPH + 2 H+ (R02082, EC 1.1.1.34). Catalysed by hydroxymethylglutaryl-CoA reductase (NADPH): MSBR3_1674.
Step 4: (R)-Mevalonate <=> (R)-5-Phosphomevalonate. ATP + (R)-Mevalonate <=> ADP + (R)-5-Phosphomevalonate (R02245, EC 2.7.1.36). Catalysed by mevalonate kinase: MSBR3_2038.
Step 5: (R)-5-Phosphomevalonate <=> trans-Anhydromevalonate 5-phosphate. (R)-5-Phosphomevalonate <=> trans-Anhydromevalonate 5-phosphate + H2O (R12894, EC 4.2.1.182). Catalysed by phosphomecalonate degydratase small subunit: MSBR3_2123; phosphomecalonate degydratase large subunit: MSBR3_2122.
Step 6: trans-Anhydromevalonate 5-phosphate <=> Isopentenyl phosphate. trans-Anhydromevalonate 5-phosphate <=> Isopentenyl phosphate + CO2 (R12895, EC 4.1.1.126). Catalysed by flavin prenyltransferase: MSBR3_1913; anhydromevalonate phosphate decarboxylase: MSBR3_2121.
Step 7: From the product of step 3: (R)-Mevalonate <=> (R)-Mevalonate 3-phosphate. Reaction R10779. No gene is listed for this step.
Step 8: (R)-Mevalonate 3-phosphate <=> (R)-Mevalonate 3,5-bisphosphate. Reaction R10780. No gene is listed for this step.
Step 9: (R)-Mevalonate 3,5-bisphosphate <=> Isopentenyl phosphate. Reaction R10781. No gene is listed for this step.
Step 10: Isopentenyl phosphate <=> Isopentenyl diphosphate. ATP + Isopentenyl phosphate <=> ADP + Isopentenyl diphosphate (R10093, EC 2.7.4.26). Catalysed by isopentenyl phosphate kinase: MSBR3_2037.
Step 11: Isopentenyl diphosphate <=> Dimethylallyl diphosphate (R01123, EC 5.3.3.2). Catalysed by isopentenyl-diphosphate Delta-isomerase: MSBR3_2036.

## Tryptophan biosynthesis, chorismate => tryptophan (module M00023, complete in this genome)
Step 1: Chorismate <=> Anthranilate. Chorismate + Ammonia <=> Anthranilate + Pyruvate + H2O (R00985, EC 4.1.3.27). Catalysed by anthranilate synthase component I: MSBR3_0501; anthranilate synthase component II: MSBR3_0502. Alternatively: Chorismate + L-Glutamine <=> Anthranilate + Pyruvate + L-Glutamate (R00986, EC 4.1.3.27). Catalysed by anthranilate synthase component I: MSBR3_0501; anthranilate synthase component II: MSBR3_0502.
Step 2: Anthranilate <=> N-(5-Phospho-D-ribosyl)anthranilate. N-(5-Phospho-D-ribosyl)anthranilate + Diphosphate <=> Anthranilate + 5-Phospho-alpha-D-ribose 1-diphosphate (R01073, EC 2.4.2.18). Catalysed by anthranilate phosphoribosyltransferase: MSBR3_0499.
Step 3: N-(5-Phospho-D-ribosyl)anthranilate <=> 1-(2-Carboxyphenylamino)-1-deoxy-D-ribulose 5-phosphate (R03509, EC 5.3.1.24). Catalysed by phosphoribosylanthranilate isomerase: MSBR3_0119, MSBR3_0500.
Step 4: 1-(2-Carboxyphenylamino)-1-deoxy-D-ribulose 5-phosphate <=> Indoleglycerol phosphate. 1-(2-Carboxyphenylamino)-1-deoxy-D-ribulose 5-phosphate <=> Indoleglycerol phosphate + CO2 + H2O (R03508, EC 4.1.1.48). Catalysed by indole-3-glycerol phosphate synthase: MSBR3_0496.
Step 5: Indoleglycerol phosphate <=> L-Tryptophan. L-Serine + Indoleglycerol phosphate <=> L-Tryptophan + D-Glyceraldehyde 3-phosphate + H2O (R02722, EC 4.2.1.20). Catalysed by tryptophan synthase alpha chain: MSBR3_0498; tryptophan synthase beta chain: MSBR3_0497; tryptophan synthase beta chain: MSBR3_1455.

## Leucine biosynthesis, 2-oxoisovalerate => 2-oxoisocaproate (module M00432, complete in this genome)
Step 1: 3-Methyl-2-oxobutanoic acid + Acetyl-CoA <=> alpha-Isopropylmalate. alpha-Isopropylmalate + CoA <=> Acetyl-CoA + 3-Methyl-2-oxobutanoic acid + H2O (R01213, EC 2.3.3.13). Catalysed by 2-isopropylmalate synthase: MSBR3_0042.
Step 2: alpha-Isopropylmalate <=> (2R,3S)-3-Isopropylmalate. alpha-Isopropylmalate <=> 2-Isopropylmaleate + H2O (R03968, EC 4.2.1.33). Catalysed by 3-isopropylmalate/(R)-2-methylmalate dehydratase large subunit: MSBR3_1073; 3-isopropylmalate/(R)-2-methylmalate dehydratase small subunit: MSBR3_2221. Then: (2R,3S)-3-Isopropylmalate <=> 2-Isopropylmaleate + H2O (R04001, EC 4.2.1.33). Catalysed by 3-isopropylmalate/(R)-2-methylmalate dehydratase large subunit: MSBR3_1073; 3-isopropylmalate/(R)-2-methylmalate dehydratase small subunit: MSBR3_2221.
Step 3: (2R,3S)-3-Isopropylmalate => 4-Methyl-2-oxopentanoate. (2R,3S)-3-Isopropylmalate + NAD+ <=> (2S)-2-Isopropyl-3-oxosuccinate + NADH + H+ (R04426, EC 1.1.1.85). Catalysed by 3-isopropylmalate dehydrogenase: MSBR3_2222. Then: 4-Methyl-2-oxopentanoate + CO2 <=> (2S)-2-Isopropyl-3-oxosuccinate (R01652). Non-enzymatic.

## C10-C20 isoprenoid biosynthesis, bacteria (module M00364, complete in this genome)
Step 1: Dimethylallyl diphosphate + Isopentenyl diphosphate <=> Geranyl diphosphate. Dimethylallyl diphosphate + Isopentenyl diphosphate <=> Diphosphate + Geranyl diphosphate (R01658, EC 2.5.1.1). Catalysed by geranylgeranyl diphosphate synthase, type I: MSBR3_2034.
Step 2: Geranyl diphosphate + Isopentenyl diphosphate <=> trans,trans-Farnesyl diphosphate. Geranyl diphosphate + Isopentenyl diphosphate <=> Diphosphate + trans,trans-Farnesyl diphosphate (R02003, EC 2.5.1.10). Catalysed by geranylgeranyl diphosphate synthase, type I: MSBR3_2034.
Step 3: trans,trans-Farnesyl diphosphate + Isopentenyl diphosphate <=> Geranylgeranyl diphosphate. trans,trans-Farnesyl diphosphate + Isopentenyl diphosphate <=> Diphosphate + Geranylgeranyl diphosphate (R02061, EC 2.5.1.29). Catalysed by geranylgeranyl diphosphate synthase, type I: MSBR3_2034.

## Heme biosynthesis, archaea, siroheme => heme (module M00847, complete in this genome)
Step 1: Siroheme <=> 12,18-Didecarboxysiroheme. Siroheme <=> 12,18-Didecarboxysiroheme + 2 CO2 (R12000, EC 4.1.1.111). Catalysed by siroheme decarboxylase: MSBR3_1993, MSBR3_1994.
Step 2: 12,18-Didecarboxysiroheme <=> Fe-coproporphyrin III (R12001). Catalysed by Fe-coproporphyrin III synthase: MSBR3_1690.
Step 3: Fe-coproporphyrin III <=> Heme. Fe-coproporphyrin III + 2 S-Adenosyl-L-methionine <=> Heme + 2 CO2 + 2 5'-Deoxyadenosine + 2 L-Methionine (R12002, EC 1.3.98.6). Catalysed by AdoMet-dependent heme synthase: MSBR3_1992.

## Cysteine biosynthesis, serine => cysteine (module M00021, complete in this genome)
Step 1: L-Serine <=> O-Acetyl-L-serine. L-Serine + Acetyl-CoA <=> O-Acetyl-L-serine + CoA (R00586, EC 2.3.1.30). Catalysed by serine O-acetyltransferase: MSBR3_0963, MSBR3_1622, MSBR3_3077.
Step 2: O-Acetyl-L-serine + Hydrogen sulfide <=> L-Cysteine. O-Acetyl-L-serine + Hydrogen sulfide <=> L-Cysteine + Acetate (R00897, EC 2.5.1.47). Catalysed by cysteine synthase: MSBR3_0964.

## Histidine biosynthesis, PRPP => histidine (module M00026, partly present)
Step 1: 5-Phospho-alpha-D-ribose 1-diphosphate <=> 1-(5-Phospho-D-ribosyl)-ATP. 1-(5-Phospho-D-ribosyl)-ATP + Diphosphate <=> ATP + 5-Phospho-alpha-D-ribose 1-diphosphate (R01071, EC 2.4.2.17). Catalysed by ATP phosphoribosyltransferase: MSBR3_2195.
Step 2: 1-(5-Phospho-D-ribosyl)-ATP <=> Phosphoribosyl-AMP. 1-(5-Phospho-D-ribosyl)-ATP + H2O <=> Phosphoribosyl-AMP + Diphosphate (R04035, EC 3.6.1.31). Catalysed by phosphoribosyl-ATP pyrophosphohydrolase: MSBR3_1074.
Step 3: Phosphoribosyl-AMP <=> 5-(5-Phospho-D-ribosylaminoformimino)-1-(5-phosphoribosyl)-imidazole-4-carboxamide. Phosphoribosyl-AMP + H2O <=> 5-(5-Phospho-D-ribosylaminoformimino)-1-(5-phosphoribosyl)-imidazole-4-carboxamide (R04037, EC 3.5.4.19). Catalysed by phosphoribosyl-AMP cyclohydrolase: MSBR3_1522.
Step 4: 5-(5-Phospho-D-ribosylaminoformimino)-1-(5-phosphoribosyl)-imidazole-4-carboxamide <=> N-(5'-Phospho-D-1'-ribulosylformimino)-5-amino-1-(5''-phospho-D-ribosyl)-4-imidazolecarboxamide (R04640, EC 5.3.1.16). Catalysed by phosphoribosylformimino-5-aminoimidazole carboxamide ribotide isomerase: MSBR3_2194, MSBR3_3309.
Step 5: N-(5'-Phospho-D-1'-ribulosylformimino)-5-amino-1-(5''-phospho-D-ribosyl)-4-imidazolecarboxamide <=> D-erythro-1-(Imidazol-4-yl)glycerol 3-phosphate. N-(5'-Phospho-D-1'-ribulosylformimino)-5-amino-1-(5''-phospho-D-ribosyl)-4-imidazolecarboxamide + L-Glutamine <=> D-erythro-1-(Imidazol-4-yl)glycerol 3-phosphate + 1-(5'-Phosphoribosyl)-5-amino-4-imidazolecarboxamide + L-Glutamate (R04558, EC 4.3.2.10). Catalysed by imidazole glycerol-phosphate synthase subunit HisF: MSBR3_1963; imidazole glycerol-phosphate synthase subunit HisH: MSBR3_1533.
Step 6: D-erythro-1-(Imidazol-4-yl)glycerol 3-phosphate <=> 3-(Imidazol-4-yl)-2-oxopropyl phosphate. D-erythro-1-(Imidazol-4-yl)glycerol 3-phosphate <=> 3-(Imidazol-4-yl)-2-oxopropyl phosphate + H2O (R03457, EC 4.2.1.19). Catalysed by imidazoleglycerol-phosphate dehydratase: MSBR3_2193.
Step 7: 3-(Imidazol-4-yl)-2-oxopropyl phosphate <=> L-Histidinol phosphate. L-Histidinol phosphate + 2-Oxoglutarate <=> 3-(Imidazol-4-yl)-2-oxopropyl phosphate + L-Glutamate (R03243, EC 2.6.1.9). Catalysed by histidinol-phosphate aminotransferase: MSBR3_2308.
Step 8: L-Histidinol phosphate <=> L-Histidinol. Reaction R03013. No gene is listed for this step.
Step 9: L-Histidinol <=> L-Histidinal. L-Histidinol + NAD+ <=> L-Histidinal + NADH + H+ (R03012, EC 1.1.1.23). Catalysed by histidinol dehydrogenase: MSBR3_1458.
Step 10: L-Histidinal <=> L-Histidine. L-Histidinal + H2O + NAD+ <=> L-Histidine + NADH + H+ (R01163, EC 1.1.1.23). Catalysed by histidinol dehydrogenase: MSBR3_1458.

## Lysine biosynthesis, DAP aminotransferase pathway, aspartate => lysine (module M00527, partly present)
Step 1: L-Aspartate <=> 4-Phospho-L-aspartate. ATP + L-Aspartate <=> ADP + 4-Phospho-L-aspartate (R00480, EC 2.7.2.4). Catalysed by aspartate kinase: MSBR3_2298.
Step 2: 4-Phospho-L-aspartate <=> L-Aspartate 4-semialdehyde. L-Aspartate 4-semialdehyde + Orthophosphate + NADP+ <=> 4-Phospho-L-aspartate + NADPH + H+ (R02291, EC 1.2.1.11). Catalysed by aspartate-semialdehyde dehydrogenase: MSBR3_2080.
Step 3: L-Aspartate 4-semialdehyde <=> (2S,4S)-4-Hydroxy-2,3,4,5-tetrahydrodipicolinate. L-Aspartate 4-semialdehyde + Pyruvate <=> (2S,4S)-4-Hydroxy-2,3,4,5-tetrahydrodipicolinate + H2O (R10147, EC 4.3.3.7). Catalysed by 4-hydroxy-tetrahydrodipicolinate synthase: MSBR3_3355.
Step 4: (2S,4S)-4-Hydroxy-2,3,4,5-tetrahydrodipicolinate <=> 2,3,4,5-Tetrahydrodipicolinate. 2,3,4,5-Tetrahydrodipicolinate + NAD+ + H2O <=> (2S,4S)-4-Hydroxy-2,3,4,5-tetrahydrodipicolinate + NADH + H+ (R04198, EC 1.17.1.8). Catalysed by 4-hydroxy-tetrahydrodipicolinate reductase: MSBR3_3356. Alternatively: 2,3,4,5-Tetrahydrodipicolinate + NADP+ + H2O <=> (2S,4S)-4-Hydroxy-2,3,4,5-tetrahydrodipicolinate + NADPH + H+ (R04199, EC 1.17.1.8). Catalysed by 4-hydroxy-tetrahydrodipicolinate reductase: MSBR3_3356.
Step 5: 2,3,4,5-Tetrahydrodipicolinate <=> LL-2,6-Diaminoheptanedioate. LL-2,6-Diaminoheptanedioate + 2-Oxoglutarate <=> 2,3,4,5-Tetrahydrodipicolinate + L-Glutamate + H2O (R07613, EC 2.6.1.83). Catalysed by LL-diaminopimelate aminotransferase: MSBR3_0945.
Step 6: LL-2,6-Diaminoheptanedioate <=> meso-2,6-Diaminoheptanedioate. Reaction R02735. No gene is listed for this step.
Step 7: meso-2,6-Diaminoheptanedioate <=> L-Lysine. meso-2,6-Diaminoheptanedioate <=> L-Lysine + CO2 (R00451, EC 4.1.1.20). Catalysed by diaminopimelate decarboxylase: MSBR3_1927.

## Siroheme biosynthesis, glutamyl-tRNA => siroheme (module M00846, partly present)
Step 1: L-Glutamyl-tRNA(Glu) <=> (S)-4-Amino-5-oxopentanoate. L-Glutamyl-tRNA(Glu) + NADPH + H+ <=> (S)-4-Amino-5-oxopentanoate + tRNA(Glu) + NADP+ (R04109, EC 1.2.1.70). Catalysed by glutamyl-tRNA reductase: MSBR3_1996.
Step 2: (S)-4-Amino-5-oxopentanoate <=> 5-Aminolevulinate. 5-Aminolevulinate <=> (S)-4-Amino-5-oxopentanoate (R02272, EC 5.4.3.8). Catalysed by glutamate-1-semialdehyde 2,1-aminomutase: MSBR3_1998.
Step 3: 5-Aminolevulinate <=> Porphobilinogen. 2 5-Aminolevulinate <=> Porphobilinogen + 2 H2O (R00036, EC 4.2.1.24). Catalysed by porphobilinogen synthase: MSBR3_1997.
Step 4: Porphobilinogen <=> Hydroxymethylbilane. 4 Porphobilinogen + H2O <=> Hydroxymethylbilane + 4 Ammonia (R00084, EC 2.5.1.61). Catalysed by hydroxymethylbilane synthase: MSBR3_1999.
Step 5: Hydroxymethylbilane <=> Uroporphyrinogen III. Hydroxymethylbilane <=> Uroporphyrinogen III + H2O (R03165, EC 4.2.1.75). Catalysed by uroporphyrinogen-III synthase: MSBR3_1691.
Step 6: Uroporphyrinogen III <=> Precorrin 2. 2 S-Adenosyl-L-methionine + Uroporphyrinogen III <=> 2 S-Adenosyl-L-homocysteine + Precorrin 2 (R03194, EC 2.1.1.107). Catalysed by uroporphyrin-III C-methyltransferase: MSBR3_1692.
Step 7: Precorrin 2 <=> Sirohydrochlorin. Precorrin 2 + NAD+ <=> Sirohydrochlorin + NADH + H+ (R03947, EC 1.3.1.76). Catalysed by precorrin-2 dehydrogenase: MSBR3_1995.
Step 8: Sirohydrochlorin <=> Siroheme. Reaction R02864. No gene is listed for this step.

## Shikimate pathway, phosphoenolpyruvate + erythrose-4P => chorismate (module M00022, partly present)
Step 1: Phosphoenolpyruvate + D-Erythrose 4-phosphate <=> 2-Dehydro-3-deoxy-D-arabino-heptonate 7-phosphate. Reaction R01826. No gene is listed for this step.
Step 2: 2-Dehydro-3-deoxy-D-arabino-heptonate 7-phosphate <=> 3-Dehydroquinate. Reaction R03083. No gene is listed for this step.
Step 3: 3-Dehydroquinate <=> 3-Dehydroshikimate. 3-Dehydroquinate <=> 3-Dehydroshikimate + H2O (R03084, EC 4.2.1.10). Catalysed by 3-dehydroquinate dehydratase I: MSBR3_2366.
Step 4: 3-Dehydroshikimate <=> Shikimate. Shikimate + NADP+ <=> 3-Dehydroshikimate + NADPH + H+ (R02413, EC 1.1.1.25). Catalysed by shikimate dehydrogenase: MSBR3_2367.
Step 5: Shikimate <=> Shikimate 3-phosphate. ATP + Shikimate <=> ADP + Shikimate 3-phosphate (R02412, EC 2.7.1.71). Catalysed by shikimate kinase: MSBR3_0596, MSBR3_0785.
Step 6: Shikimate 3-phosphate <=> 5-O-(1-Carboxyvinyl)-3-phosphoshikimate. Phosphoenolpyruvate + Shikimate 3-phosphate <=> Orthophosphate + 5-O-(1-Carboxyvinyl)-3-phosphoshikimate (R03460, EC 2.5.1.19). Catalysed by 3-phosphoshikimate 1-carboxyvinyltransferase: MSBR3_2332.
Step 7: 5-O-(1-Carboxyvinyl)-3-phosphoshikimate <=> Chorismate. 5-O-(1-Carboxyvinyl)-3-phosphoshikimate <=> Chorismate + Orthophosphate (R01714, EC 4.2.3.5). Catalysed by chorismate synthase: MSBR3_1975.

## Threonine biosynthesis, aspartate => homoserine => threonine (module M00018, partly present)
Step 1: L-Aspartate <=> 4-Phospho-L-aspartate. Reaction R00480 (MSBR3_2298), as in step 1 of module M00527.
Step 2: 4-Phospho-L-aspartate <=> L-Aspartate 4-semialdehyde. Reaction R02291 (MSBR3_2080), as in step 2 of module M00527.
Step 3: L-Aspartate 4-semialdehyde <=> L-Homoserine. L-Homoserine + NAD+ <=> L-Aspartate 4-semialdehyde + NADH + H+ (R01773, EC 1.1.1.3). Catalysed by homoserine dehydrogenase: MSBR3_1351. Alternatively: L-Homoserine + NADP+ <=> L-Aspartate 4-semialdehyde + NADPH + H+ (R01775, EC 1.1.1.3). Catalysed by homoserine dehydrogenase: MSBR3_1351.
Step 4: L-Homoserine <=> O-Phospho-L-homoserine. Reaction R01771. No gene is listed for this step.
Step 5: O-Phospho-L-homoserine <=> L-Threonine. O-Phospho-L-homoserine + H2O <=> L-Threonine + Orthophosphate (R01466, EC 4.2.3.1). Catalysed by threonine synthase: MSBR3_2476.

## Ornithine-ammonia cycle (module M00978, partly present)
Step 1: Ammonia <=> L-Glutamine. ATP + L-Glutamate + Ammonia <=> ADP + Orthophosphate + L-Glutamine (R00253, EC 6.3.1.2). Catalysed by glutamine synthetase: MSBR3_1060, MSBR3_3180.
Step 2: L-Glutamine <=> Carbamoyl phosphate. 2 ATP + L-Glutamine + HCO3- + H2O <=> 2 ADP + Orthophosphate + L-Glutamate + Carbamoyl phosphate (R00575, EC 6.3.5.5). Catalysed by carbamoyl-phosphate synthase large subunit: MSBR3_1113; carbamoyl-phosphate synthase small subunit: MSBR3_1114.
Step 3: Carbamoyl phosphate <=> L-Citrulline. Carbamoyl phosphate + L-Ornithine <=> Orthophosphate + L-Citrulline (R01398, EC 2.1.3.3). Catalysed by ornithine carbamoyltransferase: MSBR3_0107.
Step 4: L-Citrulline <=> N-(L-Arginino)succinate. ATP + L-Citrulline + L-Aspartate <=> AMP + Diphosphate + N-(L-Arginino)succinate (R01954, EC 6.3.4.5). Catalysed by argininosuccinate synthase: MSBR3_1112.
Step 5: N-(L-Arginino)succinate <=> L-Arginine. N-(L-Arginino)succinate <=> Fumarate + L-Arginine (R01086, EC 4.3.2.1). Catalysed by argininosuccinate lyase: MSBR3_1379.
Step 6: L-Arginine <=> CO2 + Ammonia. Reaction R13308. No gene is listed for this step.

## Glyoxylate cycle (module M00012, partly present)
Step 1: Acetyl-CoA + Oxaloacetate <=> Citrate. Citrate + CoA <=> Acetyl-CoA + H2O + Oxaloacetate (R00351, EC 2.3.3.1, 2.3.3.3). Catalysed by citrate synthase: MSBR3_2126; citrate (Re)-synthase: MSBR3_3141.
Step 2: Citrate <=> cis-Aconitate. Citrate <=> cis-Aconitate + H2O (R01325, EC 4.2.1.3). Catalysed by aconitate hydratase: MSBR3_2127.
Step 3: cis-Aconitate <=> Isocitrate. Isocitrate <=> cis-Aconitate + H2O (R01900, EC 4.2.1.3). Catalysed by aconitate hydratase: MSBR3_2127.
Step 4: Isocitrate <=> Glyoxylate. Reaction R00479. No gene is listed for this step.
Step 5: Acetyl-CoA + Glyoxylate => (S)-Malate. Reaction R00472 or R00473 then R10612. No gene is listed for this step.
Step 6: (S)-Malate <=> Oxaloacetate. (S)-Malate + NAD+ <=> Oxaloacetate + NADH + H+ (R00342, EC 1.1.1.37). Catalysed by malate dehydrogenase: MSBR3_1756.

## Phenylalanine biosynthesis, chorismate => phenylpyruvate => phenylalanine (module M00024, partly present)
Step 1: Chorismate <=> Prephenate (R01715, EC 5.4.99.5). Catalysed by chorismate mutase: MSBR3_0595.
Step 2: Prephenate <=> Phenylpyruvate. Prephenate <=> Phenylpyruvate + H2O + CO2 (R01373, EC 4.2.1.51). Catalysed by prephenate dehydratase: MSBR3_1649.
Step 3: Phenylpyruvate <=> L-Phenylalanine. L-Phenylalanine + 2-Oxoglutarate <=> Phenylpyruvate + L-Glutamate (R00694, EC 2.6.1.1, 2.6.1.9). Catalysed by aspartate aminotransferase: MSBR3_0601, MSBR3_2447; histidinol-phosphate aminotransferase: MSBR3_2308.

## Further reactions
- 2,3-Dimethyl-5-phytylquinol <=> gamma-Tocopherol (R07502, EC 5.5.1.24). Catalysed by tocopherol cyclase: MSBR3_0408.
- 2-Methyl-6-phytylquinol <=> delta-Tocopherol (R07503, EC 5.5.1.24). Catalysed by tocopherol cyclase: MSBR3_0408.
- 6-Geranylgeranyl-2,3-dimethylbenzene-1,4-diol <=> gamma-Tocotrienol. gamma-Tocotrienol <=> 6-Geranylgeranyl-2,3-dimethylbenzene-1,4-diol (R10624, EC 5.5.1.24). Catalysed by tocopherol cyclase: MSBR3_0408.
- 6-Geranylgeranyl-2-methylbenzene-1,4-diol <=> delta-Tocotrienol. delta-Tocotrienol <=> 6-Geranylgeranyl-2-methylbenzene-1,4-diol (R10623, EC 5.5.1.24). Catalysed by tocopherol cyclase: MSBR3_0408.
- L-Glutamate <=> L-Glutamyl-tRNA(Glu). tRNA(Glu) + L-Glutamate + ATP <=> L-Glutamyl-tRNA(Glu) + Diphosphate + AMP (R05578, EC 6.1.1.17). Catalysed by glutamyl-tRNA synthetase: MSBR3_2005.
- D-Ribulose 1,5-bisphosphate <=> 2-Phosphoglycolate + 3-Phospho-D-glycerate. D-Ribulose 1,5-bisphosphate + Oxygen <=> 3-Phospho-D-glycerate + 2-Phosphoglycolate (R03140, EC 4.1.1.39). Catalysed by ribulose-bisphosphate carboxylase large chain: MSBR3_2349.
- 2-Phosphoglycolate <=> Glycolate. 2-Phosphoglycolate + H2O <=> Glycolate + Orthophosphate (R01334, EC 3.1.3.18). Catalysed by phosphoglycolate phosphatase: MSBR3_0732; phosphoglycolate phosphatase: MSBR3_1490.
- Glycolate + Oxygen <=> Glyoxylate + Hydrogen peroxide (R00475, EC 1.1.3.15). Catalysed by glycolate dehydrogenase FAD-linked subunit: MSBR3_0026.
- Hydrogen peroxide <=> Oxygen. 2 Hydrogen peroxide <=> Oxygen + 2 H2O (R00009, EC 1.11.1.6). Catalysed by catalase: MSBR3_0354, MSBR3_1725.
- Glycine <=> L-Serine. 5,10-Methylenetetrahydrofolate + Glycine + H2O <=> Tetrahydrofolate + L-Serine (R00945, EC 2.1.2.1). Catalysed by glycine hydroxymethyltransferase: MSBR3_1470.
- D-Ribulose 5-phosphate <=> L-3,4-Dihydroxybutan-2-one 4-phosphate. D-Ribulose 5-phosphate <=> L-3,4-Dihydroxybutan-2-one 4-phosphate + Formate (R07281, EC 4.1.99.12). Catalysed by 3,4-dihydroxy 2-butanone 4-phosphate synthase: MSBR3_1973.
- 5-Amino-6-(1-D-ribitylamino)uracil + L-3,4-Dihydroxybutan-2-one 4-phosphate <=> 6,7-Dimethyl-8-(D-ribityl)lumazine. 5-Amino-6-(1-D-ribitylamino)uracil + L-3,4-Dihydroxybutan-2-one 4-phosphate <=> 6,7-Dimethyl-8-(D-ribityl)lumazine + 2 H2O + Orthophosphate (R04457, EC 2.5.1.78). Catalysed by 6,7-dimethyl-8-ribityllumazine synthase: MSBR3_2448.
- 6,7-Dimethyl-8-(D-ribityl)lumazine <=> Riboflavin. 2 6,7-Dimethyl-8-(D-ribityl)lumazine <=> Riboflavin + 5-Amino-6-(1-D-ribitylamino)uracil (R00066, EC 2.5.1.9). Catalysed by riboflavin synthase: MSBR3_2449.
- FMN <=> FAD. ATP + FMN <=> Diphosphate + FAD (R00161, EC 2.7.7.2). Catalysed by FAD synthetase: MSBR3_2446.
- 4-Hydroxy-3-polyprenylbenzoate <=> 2-Polyprenylphenol. 2-Polyprenylphenol + CO2 <=> 4-Hydroxy-3-polyprenylbenzoate (R04985, EC 4.1.1.98). Catalysed by flavin prenyltransferase: MSBR3_1913.
- D-Fructose 6-phosphate <=> D-Mannose 6-phosphate. D-Mannose 6-phosphate <=> D-Fructose 6-phosphate (R00772, EC 5.3.1.8). Catalysed by mannose-1-phosphate guanylyltransferase / mannose-6-phosphate isomerase: MSBR3_2743.
- D-Mannose 6-phosphate <=> D-Mannose 1-phosphate (R01818, EC 5.4.2.8). Catalysed by phosphomannomutase / phosphoglucomutase: MSBR3_2120.
- D-Mannose 1-phosphate <=> GDP-mannose. GTP + D-Mannose 1-phosphate <=> Diphosphate + GDP-mannose (R00885, EC 2.7.7.13). Catalysed by mannose-1-phosphate guanylyltransferase: MSBR3_1656; mannose-1-phosphate guanylyltransferase / mannose-6-phosphate isomerase: MSBR3_2743.
- Indoleglycerol phosphate <=> Indole. Indoleglycerol phosphate <=> Indole + D-Glyceraldehyde 3-phosphate (R02340, EC 4.2.1.20). Catalysed by tryptophan synthase alpha chain: MSBR3_0498; tryptophan synthase beta chain: MSBR3_0497; tryptophan synthase beta chain: MSBR3_1455.
- L-Methionine <=> S-Adenosyl-L-methionine. Orthophosphate + Diphosphate + S-Adenosyl-L-methionine <=> ATP + L-Methionine + H2O (R00177, EC 2.5.1.6). Catalysed by S-adenosylmethionine synthetase: MSBR3_1581, MSBR3_2196.
- L-Aspartate <=> beta-Alanine. L-Aspartate <=> beta-Alanine + CO2 (R00489, EC 4.1.1.11, 4.1.1.15). Catalysed by glutamate decarboxylase: MSBR3_0992; tyrosine decarboxylase / aspartate 1-decarboxylase: MSBR3_3475.
- D-Glucose 1-phosphate <=> dTDP-glucose. dTTP + D-Glucose 1-phosphate <=> Diphosphate + dTDP-glucose (R02328, EC 2.7.7.24). Catalysed by glucose-1-phosphate thymidylyltransferase: MSBR3_2497; UDP-N-acetylglucosamine diphosphorylase / glucose-1-phosphate thymidylyltransferase / UDP-N-acetylgalactosamine diphosphorylase / glucosamine-1-phosphate N-acetyltransferase / galactosamine-1-phosphate N-acetyltransferase: MSBR3_2500.
- L-Arogenate <=> L-Phenylalanine. L-Arogenate <=> L-Phenylalanine + H2O + CO2 (R00691, EC 4.2.1.51). Catalysed by prephenate dehydratase: MSBR3_1649.
- trans,trans-Farnesyl diphosphate <=> di-trans,poly-cis-Undecaprenyl diphosphate. trans,trans-Farnesyl diphosphate + 8 Isopentenyl diphosphate <=> di-trans,poly-cis-Undecaprenyl diphosphate + 8 Diphosphate (R06447, EC 2.5.1.31). Catalysed by undecaprenyl diphosphate synthase: MSBR3_1085, MSBR3_3281.
- trans,trans-Farnesyl diphosphate <=> all-trans-Octaprenyl diphosphate. trans,trans-Farnesyl diphosphate + 5 Isopentenyl diphosphate <=> all-trans-Octaprenyl diphosphate + 5 Diphosphate (R09248, EC 2.5.1.90). Catalysed by octaprenyl-diphosphate synthase: MSBR3_2906.
- Acetate <=> Acetyl-CoA. ATP + Acetate + CoA <=> AMP + Diphosphate + Acetyl-CoA (R00235, EC 6.2.1.1). Catalysed by acetyl-CoA synthetase: MSBR3_1067.
- Malonyl-CoA <=> Dodecanoyl-[acyl-carrier protein]. Malonyl-CoA + Acetyl-CoA <=> Dodecanoyl-[acyl-carrier protein] (R11671). Catalysed by 3-oxoacyl-[acyl-carrier protein] reductase: MSBR3_0299.
